EMBL GEMs Methylomonas koyamae JCM 16701: Tyrosine, Tryptophan, and Phenylalanine Metabolism
Organism: Methylomonas koyamae JCM 16701
18 reactions and 11 genes.
The model file names no subsystems; reactions are grouped by the subsystem or pathway that their identifiers have in BiGG, VMH, KEGG or MetaCyc, so a group may be only a fragment of its pathway.

reaction | equation | compartment | EC | gene rule | PMID
DDPA: 3-deoxy-D-arabino-heptulosonate 7-phosphate synthetase | D-Erythrose 4-phosphate + H2O + Phosphoenolpyruvate -> 2-Dehydro-3-deoxy-D-arabino-heptonate 7-phosphate + Phosphate | cytosol | 2.5.1.54 | WP_054761235.1 | -
DHQS: 3-dehydroquinate synthase | 2-Dehydro-3-deoxy-D-arabino-heptonate 7-phosphate -> 3-Dehydroquinate + Phosphate | cytosol | 4.2.3.4 | - | -
DHQTi: 3-dehydroquinate dehydratase, irreversible | 3-Dehydroquinate -> 3-Dehydroshikimate + H2O | cytosol | 4.2.1.10 | - | -
SHK3Dr: Shikimate dehydrogenase | 3-Dehydroshikimate + H+ + NADPH <-> NADP+ + Shikimate | cytosol | 1.1.1.282 | WP_054763079.1 | -
SHKK: Shikimate kinase | ATP + Shikimate -> ADP + H+ + Shikimate 5-phosphate | cytosol | 2.7.1.71 | - | -
PSCVT: 3-phosphoshikimate 1-carboxyvinyltransferase | Phosphoenolpyruvate + Shikimate 5-phosphate <-> 5-O-(1-Carboxyvinyl)-3-phosphoshikimate + Phosphate | cytosol | 2.5.1.19 | - | -
CHORS: Chorismate synthase | 5-O-(1-Carboxyvinyl)-3-phosphoshikimate -> Chorismate + Phosphate | cytosol | 4.2.3.5 | WP_054762970.1 | -
ANS: Anthranilate synthase | Chorismate + L-Glutamine -> Anthranilate + L-Glutamate + H+ + Pyruvate | cytosol | 4.1.3.27 | WP_054763356.1 and WP_054763359.1 | -
ANPRT: Anthranilate phosphoribosyltransferase | Anthranilate + 5-Phospho-alpha-D-ribose 1-diphosphate -> Diphosphate + N-(5-Phospho-D-ribosyl)anthranilate | cytosol | 2.4.2.18 | WP_054761254.1 | -
PRAIi: Phosphoribosylanthranilate isomerase (irreversible) | N-(5-Phospho-D-ribosyl)anthranilate -> 1-(2-Carboxyphenylamino)-1-deoxy-D-ribulose 5-phosphate | cytosol | 5.3.1.24 | WP_054762313.1 | -
IGPS: Indole-3-glycerol-phosphate synthase | 1-(2-Carboxyphenylamino)-1-deoxy-D-ribulose 5-phosphate + H+ -> C'-(3-Indolyl)-glycerol 3-phosphate + CO2 + H2O | cytosol | 4.1.1.48 | - | -
TRPS3: Tryptophan synthase (indoleglycerol phosphate) | C'-(3-Indolyl)-glycerol 3-phosphate -> Glyceraldehyde 3-phosphate + Indole | cytosol | 4.2.1.20 | WP_054762426.1 | -
TRPAS2: Tryptophanase (L-tryptophan) | H2O + L-Tryptophan <-> Indole + Ammonium + Pyruvate | cytosol | 4.1.99.1 | - | -
PHETA1: Phenylalanine transaminase | 2-Oxoglutarate + L-Phenylalanine <-> L-Glutamate + Phenylpyruvate | cytosol | 2.6.1.9 | WP_054758284.1 or WP_054759852.1 or WP_082409917.1 | -
TYRTA: Tyrosine transaminase | 2-Oxoglutarate + L-Tyrosine <-> 3-(4-Hydroxyphenyl)pyruvate + L-Glutamate | cytosol | 2.6.1.1, 2.6.1.5, 2.6.1.57 | WP_054758284.1 or WP_082409917.1 | -
IOR3b: Indolepyruvate ferredoxin oxidoreductase (hydroxyphenylpyvurate) | 3-(4-Hydroxyphenyl)pyruvate + CoA + Ferredoxin (oxidized form 4:2) <-> CO2 + H+ + 4 Hydroxyphenylacetyl CoA C29H42N7O18P3S + Ferredoxin (reduced form 4:2) | cytosol | - | - | -
CHORM: Chorismate mutase | Chorismate -> Prephenate | cytosol | 5.4.99.5 | - | -
PPNDH: Prephenate dehydratase | H+ + Prephenate -> CO2 + H2O + Phenylpyruvate | cytosol | 4.2.1.91 | - | -

Genes: WP_054761254.1, WP_054763356.1, WP_054763359.1, WP_054762970.1, WP_054761235.1, WP_054758284.1, WP_054759852.1, WP_082409917.1, WP_054762313.1, WP_054763079.1, WP_054762426.1